Aminoacyl-tRNA biosynthesis in Clostridium acetobutylicum DSM 1731
Subsystem of Path2Models BMID000000141349, a genome-scale metabolic model of Clostridium acetobutylicum DSM 1731. It holds 26 reactions and 55 genes.
The model assigns no subsystems; reactions are grouped by the KEGG pathway of their KEGG reaction, so a group may be only a fragment of its pathway. Arrows are two-way because the pipeline did not curate directions.

1. 10-Formyltetrahydrofolate:L-methionyl-tRNA N-formyltransferase (MNXR55425_i), EC 2.1.2.9
   (6S)-5,6,7,8-tetrahydrofolate + N-formylmethionyl-tRNA(fMet) <=> 10-formyltetrahydrofolate(2-) + Met-tRNA(Met)  (intracellular)
   Genes: fmt [SMB_G1748]

2. L-Methionine:tRNAMet ligase (AMP-forming) (MNXR48613_i), EC 6.1.1.10
   H(+) + diphosphate(3-) + AMP + Met-tRNA(Met) <=> ATP + L-methionine zwitterion + tRNA(Met)  (intracellular)
   Genes: metG [SMB_G3027] or MetaCyc_GIVN_3097_MONOMER

3. L-Cysteine:tRNA(Cys) ligase (AMP-forming) (MNXR55176_i), EC 6.1.1.16
   H(+) + ATP + L-cysteine zwitterion + tRNA(Cys) <=> diphosphate(3-) + AMP + L-cysteinyl-tRNA(Cys)  (intracellular)
   Genes: cysS [SMB_G3213] or MetaCyc_GIVN_3285_MONOMER

4. L-glutamate:tRNA(Glu) ligase (AMP-forming) (MNXR48752_i), EC 6.1.1.17, 6.1.1.24
   ATP + L-glutamate + tRNA(Glu) <=> diphosphate(3-) + AMP + L-glutamyl-tRNA(Glu)  (intracellular)
   Genes: gltX [SMB_G1007] or MetaCyc_GIVN_1051_MONOMER

5. Glu-tRNA(Gln):L-glutamine amido-ligase(ADP-forming) (MNXR59559_i), EC 6.3.5.7
   H2O + ATP + L-glutamine zwitterion + L-glutamyl-tRNA(Glu) <=> 2 H(+) + ADP + L-glutamate + Gln-tRNA(Gln) + phosphate  (intracellular)
   Genes: gatB [SMB_G2704] or gatA [SMB_G2705] or gatC [SMB_G2706] or gatB [SMB_G3012] or gatA [SMB_G3013] or gatC [SMB_G3014] or MetaCyc_GIVN_2770_MONOMER or MetaCyc_GIVN_2771_MONOMER or MetaCyc_GIVN_2772_MONOMER or MetaCyc_GIVN_3082_MONOMER or MetaCyc_GIVN_3083_MONOMER

6. L-Glutamine:tRNA(Gln) ligase (AMP-forming) (MNXR35885_i), EC 6.1.1.18
   H(+) + diphosphate(3-) + AMP + Gln-tRNA(Gln) <=> ATP + L-glutamine zwitterion + tRNA(Gln)  (intracellular)

7. Asp-tRNA(Asn):L-glutamine amido-ligase (ADP-forming) (MNXR36000_i), EC 6.3.5.6
   H2O + ATP + L-glutamine zwitterion + L-aspartyl-tRNA(Asn) <=> 2 H(+) + ADP + L-glutamate + Asn-tRNA(Asn) + phosphate  (intracellular)
   Genes: gatB [SMB_G2704] or gatA [SMB_G2705] or gatC [SMB_G2706] or gatB [SMB_G3012] or gatA [SMB_G3013] or gatC [SMB_G3014]

8. L-Asparagine:tRNA(Asn) ligase (AMP-forming) (MNXR48605_i), EC 6.1.1.22
   H(+) + diphosphate(3-) + AMP + Asn-tRNA(Asn) <=> L-asparagine zwitterion + ATP + tRNA(Asn)  (intracellular)
   Genes: asnS [SMB_G3296] or MetaCyc_GIVN_3379_MONOMER

9. L-Aspartate:tRNAAsp ligase (AMP-forming) (MNXR48604_i), EC 6.1.1.-, 6.1.1.23
   ATP + L-aspartate(1-) + tRNA(Asn) <=> diphosphate(3-) + AMP + L-aspartyl-tRNA(Asn)  (intracellular)
   Genes: aspS [SMB_G3015] or aspS [SMB_G3605]

10. L-Aspartate:tRNA(Asp) ligase (AMP-forming) (MNXR55086_i), EC 6.1.1.12, 6.1.1.23
   ATP + L-aspartate(1-) + tRNA(Asp) <=> diphosphate(3-) + AMP + L-aspartyl-tRNA(Asn)  (intracellular)
   Genes: aspS [SMB_G2302] or aspS [SMB_G3015] or aspS [SMB_G3605] or MetaCyc_GIVN_2340_MONOMER or MetaCyc_GIVN_3085_MONOMER or MetaCyc_GIVN_3688_MONOMER

11. L-Isoleucine:tRNA(Ile) ligase (AMP-forming) (MNXR48610_i), EC 6.1.1.5
   H(+) + diphosphate(3-) + AMP + L-isoleucyl-tRNA(Ile) <=> L-isoleucine zwitterion + ATP + tRNA(Ile)  (intracellular)
   Genes: ileS [SMB_G3074] or MetaCyc_GIVN_3144_MONOMER

12. L-Histidine:tRNA(His) ligase (AMP-forming) (MNXR48609_i), EC 6.1.1.21
   H(+) + diphosphate(3-) + AMP + L-histidyl-tRNA(His) <=> L-histidine zwitterion + ATP + tRNA(His)  (intracellular)
   Genes: hisS [SMB_G2775] or MetaCyc_GIVN_2841_MONOMER

13. L-Phenylalanine:tRNA(Ala) ligase (AMP-forming) (MNXR48614_i), EC 6.1.1.20
   H(+) + diphosphate(3-) + AMP + L-phenylalanyl-tRNA(Phe) <=> ATP + tRNA(Phe) + L-phenylalanine  (intracellular)
   Genes: pheT [SMB_G2390] or pheS [SMB_G2391] or MetaCyc_GIVN_2427_MONOMER or MetaCyc_GIVN_2428_MONOMER

14. L-Arginine:tRNA(Arg) ligase (AMP-forming) (MNXR48603_i), EC 6.1.1.19
   2 H(+) + diphosphate(3-) + AMP + Arg-tRNA(Arg) <=> ATP + L-argininium(1+) + tRNA(Arg)  (intracellular)
   Genes: argS [SMB_G1059] or MetaCyc_GIVN_1103_MONOMER

15. glycine:tRNA(Gly) ligase (AMP-forming) (MNXR48608_i), EC 6.1.1.14
   H(+) + diphosphate(3-) + AMP + glycyl-tRNA(Gly) <=> glycine + ATP + tRNA(Gly)  (intracellular)
   Genes: SMB_RS16370 [SMB_G3232] or MetaCyc_GIVN_3310_MONOMER

16. L-Serine:tRNA(Ser) ligase (AMP-forming) (MNXR48615_i), EC 6.1.1.11
   H(+) + diphosphate(3-) + AMP + L-seryl-tRNA(Ser) <=> ATP + L-serine + tRNA(Ser)  (intracellular)
   Genes: serS [SMB_G0017] or serS [SMB_G0021] or MetaCyc_GIVN_22_MONOMER or MetaCyc_GIVN_26_MONOMER

17. L-serine:tRNASec ligase (AMP-forming) (MNXR60695_i), EC 6.1.1.11
   H(+) + ATP + L-serine + tRNA(Sec) <=> diphosphate(3-) + AMP + L-seryl-tRNA(Sec)  (intracellular)
   Genes: serS [SMB_G0017] or serS [SMB_G0021] or MetaCyc_GIVN_22_MONOMER or MetaCyc_GIVN_26_MONOMER

18. L-Valine:tRNAVal ligase (AMP-forming) (MNXR50045_i), EC 6.1.1.9
   H(+) + diphosphate(3-) + AMP + L-valyl-tRNA(Val) <=> L-valine zwitterion + ATP + tRNA(Val)  (intracellular)
   Genes: SMB_RS12270 [SMB_G2434] or MetaCyc_GIVN_2476_MONOMER

19. L-Alanine:tRNA(Ala) ligase (AMP-forming) (MNXR39686_i), EC 6.1.1.7
   H(+) + diphosphate(3-) + AMP + Ala-tRNA(Ala) <=> ATP + L-alanine zwitterion + tRNA(Ala)  (intracellular)
   Genes: alaS [SMB_G1703] or MetaCyc_GIVN_963_MONOMER or MetaCyc_GIVN_1745_MONOMER

20. L-Lysine:tRNALys ligase (AMP-forming) (MNXR55679_i), EC 6.1.1.6
   H(+) + ATP + L-lysinium(1+) + MNXM95609 <=> diphosphate(3-) + AMP + L-lysyl-tRNA(Lys)  (intracellular)
   Genes: lysS [SMB_G3234] or MetaCyc_GIVN_3313_MONOMER

21. L-Leucine:tRNA(Leu) ligase (AMP-forming) (MNXR48611_i), EC 6.1.1.4
   H(+) + diphosphate(3-) + AMP + Leu-tRNA(Leu) <=> L-leucine zwitterion + ATP + tRNA(Leu)  (intracellular)
   Genes: leuS [SMB_G0660] or MetaCyc_GIVN_700_MONOMER

22. L-Threonine:tRNA(Thr) ligase (AMP-forming) (MNXR48616_i), EC 6.1.1.3
   H(+) + diphosphate(3-) + AMP + L-threonyl-tRNA(Thr) <=> L-threonine zwitterion + ATP + tRNA(Thr)  (intracellular)
   Genes: thrS [SMB_G2396] or MetaCyc_GIVN_2433_MONOMER

23. L-Tryptophan -tRNA(Trp) ligase (AMP-forming) (MNXR48617_i), EC 6.1.1.2
   H(+) + diphosphate(3-) + AMP + L-tryptophyl-tRNA(Trp) <=> ATP + tRNA(Trp) + L-tryptophan zwitterion  (intracellular)
   Genes: trpS [SMB_G0640] or MetaCyc_GIVN_680_MONOMER

24. L-Tyrosine:tRNA(Tyr) ligase (AMP-forming) (MNXR39679_i), EC 6.1.1.1
   H(+) + diphosphate(3-) + AMP + L-tyrosyl-tRNA(Tyr) <=> ATP + L-tyrosine zwitterion + tRNA(Tyr)  (intracellular)
   Genes: tyrS [SMB_G0651] or tyrS [SMB_G0796] or MetaCyc_GIVN_186_MONOMER or MetaCyc_GIVN_691_MONOMER or MetaCyc_GIVN_836_MONOMER

25. L-proline:tRNA(Pro) ligase (AMP-forming) (MNXR39691_i), EC 6.1.1.15
   H(+) + diphosphate(3-) + AMP + L-prolyl-tRNA(Pro) <=> L-proline + ATP + tRNA(Pro)  (intracellular)
   Genes: SMB_RS16255 [SMB_G3214] or MetaCyc_GIVN_3286_MONOMER

26. L-Glutamate:tRNA(Gln) ligase (AMP-forming) (MNXR59509_i), EC 6.1.1.24
   H(+) + ATP + tRNA(Gln) + L-glutamate <=> diphosphate(3-) + AMP + L-glutamyl-tRNA(Glu)  (intracellular)
   Genes: MetaCyc_GIVN_1051_MONOMER